263.91 (emmamglass/PATHGENN): Propanoate metabolism
Organism: Francisella tularensis
6 reactions and 8 genes.
The model file names no subsystems; reactions are grouped by the subsystem or pathway that their identifiers have in BiGG, VMH, KEGG or MetaCyc, so a group may be only a fragment of its pathway.
Gene identifiers with a prefix, such as fto:X557_00085, appear to be sequence matches in KEGG and can belong to other species.

1. ATP:propanoate phosphotransferase, EC 2.7.2.1, 2.7.2.15
   ATP + Propionate <=> ADP + Propionyl phosphate  (cytosol)
   Genes: fto:X557_00085 or achr:C2U31_11105

2. PTAALT-RXN, EC 2.3.1.-, 2.3.1.222, 2.3.1.8
   Phosphate + Propionyl-CoA <=> CoA + Propionyl phosphate  (cytosol)
   Genes: ftq:RO31_2085 or fto:X557_00090

3. ATP:propanoate adenyltransferase, EC 6.2.1.1, 6.2.1.17
   ATP + Propionate => Propionyladenylate + PPi  (cytosol)
   Genes: ftn:FTN_0730 or fta:FTA_1434

4. Propionyladenylate:Coa Propionyltransferase, EC 6.2.1.1, 6.2.1.17
   CoA + Propionyladenylate <=> AMP + H+ + Propionyl-CoA  (cytosol)
   Genes: ftn:FTN_0730 or fta:FTA_1434

5. 1-Aminocyclopropane-1-Carboxylate Deaminase, EC 3.5.99.7, 4.1.99.4-
   1-Aminocyclopropane-1-carboxylate + H2O <=> NH3 + 2-Oxobutyrate  (cytosol)
   Genes: ftl:FTL_0858

6. R02528, EC 1.1.1.-
   NADPH + H+ + 2-Oxopropanal <=> Acetol + NADP  (cytosol)
   Genes: fto:X557_05080

Genes: fto:X557_00085, achr:C2U31_11105, ftq:RO31_2085, fto:X557_00090, ftn:FTN_0730, fta:FTA_1434, ftl:FTL_0858, fto:X557_05080